One subsystem of Lactobacillus parabuchneri strain FAM21838 (Tjmoutinho/Lactobacillus), a genome-scale metabolic model of Lentilactobacillus parabuchneri: 15 reactions and 18 genes.
The model file names no subsystems; reactions are grouped by the subsystem or pathway that their identifiers have in BiGG, VMH, KEGG or MetaCyc, so a group may be only a fragment of its pathway.

reaction | equation | compartment | EC | gene rule | PMID
beta-D-Glucose:NAD+ 1-oxoreductase | NAD + beta-D-Glucose <-> NADH + H+ + Gluconolactone | cytosol | 1.1.1.118, 1.1.1.47 | 152331_._18_._peg_._766 or 152331_._18_._peg_._766 | -
beta-D-Glucose:NADP+ 1-oxoreductase | NADP + beta-D-Glucose <-> NADPH + H+ + Gluconolactone | cytosol | 1.1.1.119, 1.1.1.47 | 152331_._18_._peg_._766 or 152331_._18_._peg_._766 | -
ATP:D-ribose 5-phosphotransferase | ATP + D-Ribose <-> ADP + H+ + ribose-5-phosphate | cytosol | 2.7.1.15 | 152331_._18_._peg_._141 | -
ATP:D-ribose-5-phosphate diphosphotransferase | ATP + ribose-5-phosphate <-> AMP + H+ + PRPP | cytosol | 2.7.6.1 | 152331_._18_._peg_._144 or 152331_._18_._peg_._1670 | -
D-Ribose 1,5-phosphomutase | Ribose 1-phosphate <-> ribose-5-phosphate | cytosol | 5.4.2.2, 5.4.2.7 | 152331_._18_._peg_._1587 or 152331_._18_._peg_._1932 | -
ATP:2-dehydro-3-deoxy-D-gluconate 6-phosphotransferase | ATP + 2-keto-3-deoxygluconate <-> ADP + H+ + 2-Keto-3-deoxy-6-phosphogluconate | cytosol | 2.7.1.178, 2.7.1.45 | 152331_._18_._peg_._1217 or 152331_._18_._peg_._331 | -
2-Deoxy-D-ribose 1-phosphate 1,5-phosphomutase | deoxyribose-1-phosphate <-> deoxyribose-5-phosphate | cytosol | 5.4.2.7 | 152331_._18_._peg_._1587 | -
2-deoxy-D-ribose-5-phosphate acetaldehyde-lyase (D-glyceraldehyde-3-phosphate-forming) | deoxyribose-5-phosphate <-> Acetaldehyde + Glyceraldehyde3-phosphate | cytosol | 4.1.2.4 | 152331_._18_._peg_._1586 | -
Deoxyribokinase | ADP + H+ + deoxyribose-5-phosphate <-> ATP + Thyminose | cytosol | 2.7.1.15 | 152331_._18_._peg_._141 | -
ATP:D-Gluconate 6-phosphotransferase | ATP + GLCN <-> ADP + H+ + 6-Phospho-D-gluconate | cytosol | 2.7.1.12 | (152331_._18_._peg_._1156 or 152331_._18_._peg_._1608) or (152331_._18_._peg_._1156 or 152331_._18_._peg_._1608) | -
6-Phospho-D-gluconate:NADP+ 2-oxidoreductase (decarboxylating) | NADP + 6-Phospho-D-gluconate -> NADPH + CO2 + D-Ribulose5-phosphate | cytosol | 1.1.1.351, 1.1.1.44 | 152331_._18_._peg_._1094 or 152331_._18_._peg_._1145 | -
D-Ribulose-5-phosphate 3-epimerase | D-Ribulose5-phosphate <-> D-Xylulose5-phosphate | cytosol | 5.1.3.1 | 152331_._18_._peg_._2117 | -
D-Xylulose 5-phosphate D-glyceraldehyde-3-phosphate-lyase (adding phosphate; acetyl-phosphate-forming) | Phosphate + D-Xylulose5-phosphate -> H2O + Glyceraldehyde3-phosphate + Acetylphosphate | cytosol | 4.1.2.22, 4.1.2.9 | 152331_._18_._peg_._1118 or 152331_._18_._peg_._1285 | -
beta-D-Glucose-6-phosphate:NADP+ 1-oxoreductase | NADP + beta-D-Glucose 6-phosphate <-> NADPH + H+ + 6-phospho-D-glucono-1-5-lactone | cytosol | 1.1.1.49 | 152331_._18_._peg_._1095 | -
6-Phospho-D-glucono-1,5-lactone lactonohydrolase | H2O + 6-phospho-D-glucono-1-5-lactone -> H+ + 6-Phospho-D-gluconate | cytosol | 3.1.1.31 | 152331_._18_._peg_._1263 | -

Genes: 152331_._18_._peg_._766, 152331_._18_._peg_._141, 152331_._18_._peg_._1217, 152331_._18_._peg_._331, 152331_._18_._peg_._2117, 152331_._18_._peg_._1263, 152331_._18_._peg_._1587, 152331_._18_._peg_._1586, 152331_._18_._peg_._144, 152331_._18_._peg_._1670, 152331_._18_._peg_._1094, 152331_._18_._peg_._1145, 152331_._18_._peg_._1118, 152331_._18_._peg_._1285, 152331_._18_._peg_._1156, 152331_._18_._peg_._1608, 152331_._18_._peg_._1095, 152331_._18_._peg_._1932

Subsystem: Pentose phosphate pathway